A KEGG organism pathway
Organism: Suttonella sp. R2A3 (Prokaryotes > Bacteria > other Gammaproteobacteria > Suttonella) (part 1 of 2)
Projected from a reference pathway through KEGG orthologs, so not all of it need apply to this organism.

## Reaction sequence 1
1. Pyruvate <=> (S)-2-Acetolactate. (S)-2-Acetolactate + CO2 <=> 2 Pyruvate (R00226, EC 2.2.1.6). Catalysed by acetolactate synthase I/II/III large subunit: ilvB (L0B52_08810); acetolactate synthase I/III small subunit: ilvN (L0B52_08815).
2. (S)-2-Acetolactate <=> 3-Hydroxy-3-methyl-2-oxobutanoic acid (R05071, EC 1.1.1.86). Catalysed by ketol-acid reductoisomerase: ilvC (L0B52_08820).
3. 3-Hydroxy-3-methyl-2-oxobutanoic acid <=> (R)-2,3-Dihydroxy-3-methylbutanoate. (R)-2,3-Dihydroxy-3-methylbutanoate + NADP+ <=> 3-Hydroxy-3-methyl-2-oxobutanoic acid + NADPH + H+ (R04440, EC 1.1.1.86). Catalysed by ketol-acid reductoisomerase: ilvC.
  Alternative to steps 2-3: (S)-2-Acetolactate => (R)-2,3-Dihydroxy-3-methylbutanoate. (R)-2,3-Dihydroxy-3-methylbutanoate + NADP+ <=> (S)-2-Acetolactate + NADPH + H+ (R04439, EC 1.1.1.86). Catalysed by ketol-acid reductoisomerase: ilvC.
4. (R)-2,3-Dihydroxy-3-methylbutanoate <=> 3-Methyl-2-oxobutanoic acid. (R)-2,3-Dihydroxy-3-methylbutanoate <=> 3-Methyl-2-oxobutanoic acid + H2O (R04441, EC 4.2.1.9). Catalysed by dihydroxy-acid dehydratase: ilvD (L0B52_04920).
5. 3-Methyl-2-oxobutanoic acid <=> L-Valine. L-Valine + 2-Oxoglutarate <=> 3-Methyl-2-oxobutanoic acid + L-Glutamate (R01214, EC 2.6.1.42). Catalysed by branched-chain amino acid aminotransferase: ilvE (L0B52_04420).
6. New starting compound: 2-Oxobutanoate <=> (S)-2-Aceto-2-hydroxybutanoate. Pyruvate + 2-Oxobutanoate <=> (S)-2-Aceto-2-hydroxybutanoate + CO2 (R08648, EC 2.2.1.6). Catalysed by acetolactate synthase I/II/III large subunit: ilvB; acetolactate synthase I/III small subunit: ilvN.
7. (S)-2-Aceto-2-hydroxybutanoate <=> (R)-3-Hydroxy-3-methyl-2-oxopentanoate (R05069, EC 1.1.1.86). Catalysed by ketol-acid reductoisomerase: ilvC.
8. (R)-3-Hydroxy-3-methyl-2-oxopentanoate <=> (R)-2,3-Dihydroxy-3-methylpentanoate. (R)-2,3-Dihydroxy-3-methylpentanoate + NADP+ <=> (R)-3-Hydroxy-3-methyl-2-oxopentanoate + NADPH + H+ (R05068, EC 1.1.1.86). Catalysed by ketol-acid reductoisomerase: ilvC.
9. (R)-2,3-Dihydroxy-3-methylpentanoate <=> (S)-3-Methyl-2-oxopentanoic acid. (R)-2,3-Dihydroxy-3-methylpentanoate <=> (S)-3-Methyl-2-oxopentanoic acid + H2O (R05070, EC 4.2.1.9). Catalysed by dihydroxy-acid dehydratase: ilvD.
10. (S)-3-Methyl-2-oxopentanoic acid <=> L-Isoleucine. L-Isoleucine + 2-Oxoglutarate <=> (S)-3-Methyl-2-oxopentanoic acid + L-Glutamate (R02199, EC 2.6.1.42). Catalysed by branched-chain amino acid aminotransferase: ilvE.

## Reaction sequence 2
1. L-Glutamate <=> L-Glutamyl-tRNA(Glu). tRNA(Glu) + L-Glutamate + ATP <=> L-Glutamyl-tRNA(Glu) + Diphosphate + AMP (R05578, EC 6.1.1.17). Catalysed by glutamyl-tRNA synthetase: gltX (L0B52_08985).
2. L-Glutamyl-tRNA(Glu) <=> (S)-4-Amino-5-oxopentanoate. L-Glutamyl-tRNA(Glu) + NADPH + H+ <=> (S)-4-Amino-5-oxopentanoate + tRNA(Glu) + NADP+ (R04109, EC 1.2.1.70). Catalysed by glutamyl-tRNA reductase: hemA (L0B52_06220).
3. (S)-4-Amino-5-oxopentanoate <=> 5-Aminolevulinate. 5-Aminolevulinate <=> (S)-4-Amino-5-oxopentanoate (R02272, EC 5.4.3.8). Catalysed by glutamate-1-semialdehyde 2,1-aminomutase: hemL (L0B52_08280).
4. 5-Aminolevulinate <=> Porphobilinogen. 2 5-Aminolevulinate <=> Porphobilinogen + 2 H2O (R00036, EC 4.2.1.24). Catalysed by porphobilinogen synthase: hemB (L0B52_05910).
5. Porphobilinogen <=> Hydroxymethylbilane. 4 Porphobilinogen + H2O <=> Hydroxymethylbilane + 4 Ammonia (R00084, EC 2.5.1.61). Catalysed by hydroxymethylbilane synthase: hemC (L0B52_02800).
6. Hydroxymethylbilane <=> Uroporphyrinogen III. Hydroxymethylbilane <=> Uroporphyrinogen III + H2O (R03165, EC 4.2.1.75). Catalysed by uroporphyrinogen-III synthase: L0B52_02805.
7. Uroporphyrinogen III <=> Coproporphyrinogen III. Uroporphyrinogen III <=> Coproporphyrinogen III + 4 CO2 (R03197, EC 4.1.1.37). Catalysed by uroporphyrinogen decarboxylase: hemE (L0B52_05040).
8. Coproporphyrinogen III <=> Protoporphyrinogen IX. Coproporphyrinogen III + Oxygen <=> Protoporphyrinogen IX + 2 CO2 + 2 H2O (R03220, EC 1.3.3.3). Catalysed by coproporphyrinogen III oxidase: hemF (L0B52_01720). Alternatively: Coproporphyrinogen III + 2 S-Adenosyl-L-methionine <=> Protoporphyrinogen IX + 2 CO2 + 2 L-Methionine + 2 5'-Deoxyadenosine (R06895, EC 1.3.98.3). Catalysed by oxygen-independent coproporphyrinogen III oxidase: hemN (L0B52_06045).
9. Protoporphyrinogen IX => Protoporphyrin. Protoporphyrinogen IX + 3 Acceptor <=> Protoporphyrin + 3 Reduced acceptor (R12605, EC 1.3.99.-). Catalysed by protoporphyrinogen IX oxidase: L0B52_05655.
10. Protoporphyrin <=> Heme. Protoporphyrin + Fe2+ <=> Heme + 2 H+ (R00310, EC 4.98.1.1). Catalysed by protoporphyrin/coproporphyrin ferrochelatase: hemH (L0B52_02845).

## Reaction sequence 3
1. Phosphoenolpyruvate + D-Erythrose 4-phosphate <=> 2-Dehydro-3-deoxy-D-arabino-heptonate 7-phosphate. Phosphoenolpyruvate + D-Erythrose 4-phosphate + H2O <=> 2-Dehydro-3-deoxy-D-arabino-heptonate 7-phosphate + Orthophosphate (R01826, EC 2.5.1.54). Catalysed by 3-deoxy-7-phosphoheptulonate synthase: L0B52_01045, aroG (L0B52_04945).
2. 2-Dehydro-3-deoxy-D-arabino-heptonate 7-phosphate <=> 3-Dehydroquinate. 2-Dehydro-3-deoxy-D-arabino-heptonate 7-phosphate <=> 3-Dehydroquinate + Orthophosphate (R03083, EC 4.2.3.4). Catalysed by 3-dehydroquinate synthase: aroB (L0B52_05725).
3. 3-Dehydroquinate <=> 3-Dehydroshikimate. 3-Dehydroquinate <=> 3-Dehydroshikimate + H2O (R03084, EC 4.2.1.10). Catalysed by 3-dehydroquinate dehydratase II: aroQ (L0B52_07580).
4. 3-Dehydroshikimate <=> Shikimate. Shikimate + NADP+ <=> 3-Dehydroshikimate + NADPH + H+ (R02413, EC 1.1.1.25). Catalysed by shikimate dehydrogenase: aroE (L0B52_05905).
5. Shikimate <=> Shikimate 3-phosphate. ATP + Shikimate <=> ADP + Shikimate 3-phosphate (R02412, EC 2.7.1.71). Catalysed by shikimate kinase: L0B52_02935.
6. Shikimate 3-phosphate <=> 5-O-(1-Carboxyvinyl)-3-phosphoshikimate. Phosphoenolpyruvate + Shikimate 3-phosphate <=> Orthophosphate + 5-O-(1-Carboxyvinyl)-3-phosphoshikimate (R03460, EC 2.5.1.19). Catalysed by 3-phosphoshikimate 1-carboxyvinyltransferase: aroA (L0B52_00325).
7. 5-O-(1-Carboxyvinyl)-3-phosphoshikimate <=> Chorismate. 5-O-(1-Carboxyvinyl)-3-phosphoshikimate <=> Chorismate + Orthophosphate (R01714, EC 4.2.3.5). Catalysed by chorismate synthase: aroC (L0B52_03250).

## Reaction sequence 4
1. Acetyl-CoA + Oxaloacetate <=> Citrate. Citrate + CoA <=> Acetyl-CoA + H2O + Oxaloacetate (R00351, EC 2.3.3.1, 2.3.3.5). Catalysed by citrate synthase: L0B52_02905; 2-methylcitrate synthase: prpC (L0B52_05425).
2. Citrate <=> cis-Aconitate. Citrate <=> cis-Aconitate + H2O (R01325, EC 4.2.1.3). Catalysed by aconitate hydratase: acnA (L0B52_07615).
3. cis-Aconitate <=> Isocitrate. Isocitrate <=> cis-Aconitate + H2O (R01900, EC 4.2.1.3). Catalysed by aconitate hydratase: acnA.
4. Isocitrate <=> Glyoxylate. Isocitrate <=> Succinate + Glyoxylate (R00479, EC 4.1.3.1). Catalysed by isocitrate/methylisocitrate lyase: aceA (L0B52_08470).
5. Acetyl-CoA + Glyoxylate <=> (S)-Malate. (S)-Malate + CoA <=> Acetyl-CoA + H2O + Glyoxylate (R00472, EC 2.3.3.9). Catalysed by malate synthase: L0B52_07125.
6. (S)-Malate <=> Oxaloacetate. (S)-Malate + NAD+ <=> Oxaloacetate + NADH + H+ (R00342, EC 1.1.1.37). Catalysed by malate dehydrogenase: L0B52_09170.

## Reaction sequence 5
1. 3-Methyl-2-oxobutanoic acid + Acetyl-CoA <=> alpha-Isopropylmalate. alpha-Isopropylmalate + CoA <=> Acetyl-CoA + 3-Methyl-2-oxobutanoic acid + H2O (R01213, EC 2.3.3.13). Catalysed by 2-isopropylmalate synthase: leuA (L0B52_03625).
2. alpha-Isopropylmalate <=> (2R,3S)-3-Isopropylmalate. alpha-Isopropylmalate <=> 2-Isopropylmaleate + H2O (R03968, EC 4.2.1.33). Catalysed by 3-isopropylmalate/(R)-2-methylmalate dehydratase large subunit: leuC (L0B52_01220); 3-isopropylmalate/(R)-2-methylmalate dehydratase small subunit: leuD (L0B52_01225). Then: (2R,3S)-3-Isopropylmalate <=> 2-Isopropylmaleate + H2O (R04001, EC 4.2.1.33). Catalysed by 3-isopropylmalate/(R)-2-methylmalate dehydratase large subunit: leuC; 3-isopropylmalate/(R)-2-methylmalate dehydratase small subunit: leuD.
3. (2R,3S)-3-Isopropylmalate => 4-Methyl-2-oxopentanoate. (2R,3S)-3-Isopropylmalate + NAD+ <=> (2S)-2-Isopropyl-3-oxosuccinate + NADH + H+ (R04426, EC 1.1.1.85). Catalysed by 3-isopropylmalate dehydrogenase: leuB (L0B52_01230). Then: 4-Methyl-2-oxopentanoate + CO2 <=> (2S)-2-Isopropyl-3-oxosuccinate (R01652). Non-enzymatic.

## Reaction sequence 6
1. Chorismate <=> Prephenate (R01715, EC 5.4.99.5). Catalysed by chorismate mutase / prephenate dehydratase: pheA (L0B52_00315).
2. Prephenate <=> Phenylpyruvate. Prephenate <=> Phenylpyruvate + H2O + CO2 (R01373, EC 4.2.1.51). Catalysed by chorismate mutase / prephenate dehydratase: pheA.
3. Phenylpyruvate <=> L-Phenylalanine. L-Phenylalanine + 2-Oxoglutarate <=> Phenylpyruvate + L-Glutamate (R00694, EC 2.6.1.57). Catalysed by aromatic-amino-acid transaminase: L0B52_06075.

## Reaction sequence 7
1. L-Serine <=> O-Acetyl-L-serine. L-Serine + Acetyl-CoA <=> O-Acetyl-L-serine + CoA (R00586, EC 2.3.1.30). Catalysed by serine O-acetyltransferase: cysE (L0B52_03770).
2. O-Acetyl-L-serine + Hydrogen sulfide <=> L-Cysteine. O-Acetyl-L-serine + Hydrogen sulfide <=> L-Cysteine + Acetate (R00897, EC 2.5.1.47). Catalysed by cysteine synthase: cysK (L0B52_07000).

## Reaction sequence 8 (genes listed for only part of it)
1. Dimethylallyl diphosphate + Isopentenyl diphosphate <=> Geranyl diphosphate. Dimethylallyl diphosphate + Isopentenyl diphosphate <=> Diphosphate + Geranyl diphosphate (R01658, EC 2.5.1.1). Catalysed by farnesyl diphosphate synthase: L0B52_05030.
2. Geranyl diphosphate + Isopentenyl diphosphate <=> trans,trans-Farnesyl diphosphate. Geranyl diphosphate + Isopentenyl diphosphate <=> Diphosphate + trans,trans-Farnesyl diphosphate (R02003, EC 2.5.1.10). Catalysed by farnesyl diphosphate synthase: L0B52_05030.
3. trans,trans-Farnesyl diphosphate + Isopentenyl diphosphate <=> Geranylgeranyl diphosphate. Reaction R02061. No gene is listed for this step.

## Reaction sequence 9 (genes listed for only part of it)
1. GTP <=> 2,5-Diamino-6-(5-phospho-D-ribosylamino)pyrimidin-4(3H)-one. GTP + 4 H2O <=> Formate + 2,5-Diamino-6-(5-phospho-D-ribosylamino)pyrimidin-4(3H)-one + 2 Orthophosphate (R00425, EC 3.5.4.25). Catalysed by 3,4-dihydroxy 2-butanone 4-phosphate synthase / GTP cyclohydrolase II: ribB (L0B52_04330).
2. 2,5-Diamino-6-(5-phospho-D-ribosylamino)pyrimidin-4(3H)-one <=> 5-Amino-6-(5'-phosphoribosylamino)uracil. 2,5-Diamino-6-(5-phospho-D-ribosylamino)pyrimidin-4(3H)-one + H2O <=> 5-Amino-6-(5'-phosphoribosylamino)uracil + Ammonia (R03459, EC 3.5.4.26). Catalysed by diaminohydroxyphosphoribosylaminopyrimidine deaminase / 5-amino-6-(5-phosphoribosylamino)uracil reductase: ribD (L0B52_04320).
3. 5-Amino-6-(5'-phosphoribosylamino)uracil <=> 5-Amino-6-(5'-phospho-D-ribitylamino)uracil. 5-Amino-6-(5'-phospho-D-ribitylamino)uracil + NADP+ <=> 5-Amino-6-(5'-phosphoribosylamino)uracil + NADPH + H+ (R03458, EC 1.1.1.193). Catalysed by diaminohydroxyphosphoribosylaminopyrimidine deaminase / 5-amino-6-(5-phosphoribosylamino)uracil reductase: ribD.
4. 5-Amino-6-(5'-phospho-D-ribitylamino)uracil <=> 5-Amino-6-(1-D-ribitylamino)uracil. Reaction R07280. No gene is listed for this step.
5. New starting compound: D-Ribulose 5-phosphate <=> L-3,4-Dihydroxybutan-2-one 4-phosphate. D-Ribulose 5-phosphate <=> L-3,4-Dihydroxybutan-2-one 4-phosphate + Formate (R07281, EC 4.1.99.12). Catalysed by 3,4-dihydroxy 2-butanone 4-phosphate synthase / GTP cyclohydrolase II: ribB.
6. 5-Amino-6-(1-D-ribitylamino)uracil + L-3,4-Dihydroxybutan-2-one 4-phosphate <=> 6,7-Dimethyl-8-(D-ribityl)lumazine. 5-Amino-6-(1-D-ribitylamino)uracil + L-3,4-Dihydroxybutan-2-one 4-phosphate <=> 6,7-Dimethyl-8-(D-ribityl)lumazine + 2 H2O + Orthophosphate (R04457, EC 2.5.1.78). Catalysed by 6,7-dimethyl-8-ribityllumazine synthase: ribE (L0B52_04335).
7. 6,7-Dimethyl-8-(D-ribityl)lumazine <=> Riboflavin. 2 6,7-Dimethyl-8-(D-ribityl)lumazine <=> Riboflavin + 5-Amino-6-(1-D-ribitylamino)uracil (R00066, EC 2.5.1.9). Catalysed by riboflavin synthase: L0B52_04325.
8. Riboflavin <=> FMN. ATP + Riboflavin <=> ADP + FMN (R00549, EC 2.7.1.26). Catalysed by riboflavin kinase / FMN adenylyltransferase: ribF (L0B52_02040).
9. FMN <=> FAD. ATP + FMN <=> Diphosphate + FAD (R00161, EC 2.7.7.2). Catalysed by riboflavin kinase / FMN adenylyltransferase: ribF.

## Reaction sequence 10 (genes listed for only part of it)
1. 5-Phospho-alpha-D-ribose 1-diphosphate <=> 1-(5-Phospho-D-ribosyl)-ATP. 1-(5-Phospho-D-ribosyl)-ATP + Diphosphate <=> ATP + 5-Phospho-alpha-D-ribose 1-diphosphate (R01071, EC 2.4.2.17). Catalysed by ATP phosphoribosyltransferase: hisG (L0B52_09580); ATP phosphoribosyltransferase regulatory subunit: L0B52_01800.
2. 1-(5-Phospho-D-ribosyl)-ATP <=> Phosphoribosyl-AMP. 1-(5-Phospho-D-ribosyl)-ATP + H2O <=> Phosphoribosyl-AMP + Diphosphate (R04035, EC 3.6.1.31). Catalysed by phosphoribosyl-ATP pyrophosphohydrolase: L0B52_06530.
3. Phosphoribosyl-AMP <=> 5-(5-Phospho-D-ribosylaminoformimino)-1-(5-phosphoribosyl)-imidazole-4-carboxamide. Phosphoribosyl-AMP + H2O <=> 5-(5-Phospho-D-ribosylaminoformimino)-1-(5-phosphoribosyl)-imidazole-4-carboxamide (R04037, EC 3.5.4.19). Catalysed by phosphoribosyl-AMP cyclohydrolase: hisI (L0B52_06525).
4. 5-(5-Phospho-D-ribosylaminoformimino)-1-(5-phosphoribosyl)-imidazole-4-carboxamide <=> N-(5'-Phospho-D-1'-ribulosylformimino)-5-amino-1-(5''-phospho-D-ribosyl)-4-imidazolecarboxamide (R04640, EC 5.3.1.16). Catalysed by phosphoribosylformimino-5-aminoimidazole carboxamide ribotide isomerase: hisA (L0B52_01325).
5. N-(5'-Phospho-D-1'-ribulosylformimino)-5-amino-1-(5''-phospho-D-ribosyl)-4-imidazolecarboxamide <=> D-erythro-1-(Imidazol-4-yl)glycerol 3-phosphate. N-(5'-Phospho-D-1'-ribulosylformimino)-5-amino-1-(5''-phospho-D-ribosyl)-4-imidazolecarboxamide + L-Glutamine <=> D-erythro-1-(Imidazol-4-yl)glycerol 3-phosphate + 1-(5'-Phosphoribosyl)-5-amino-4-imidazolecarboxamide + L-Glutamate (R04558, EC 4.3.2.10). Catalysed by imidazole glycerol-phosphate synthase subunit HisF: hisF (L0B52_00105); imidazole glycerol-phosphate synthase subunit HisH: hisH (L0B52_01340).
6. D-erythro-1-(Imidazol-4-yl)glycerol 3-phosphate <=> 3-(Imidazol-4-yl)-2-oxopropyl phosphate. D-erythro-1-(Imidazol-4-yl)glycerol 3-phosphate <=> 3-(Imidazol-4-yl)-2-oxopropyl phosphate + H2O (R03457, EC 4.2.1.19). Catalysed by imidazoleglycerol-phosphate dehydratase: hisB (L0B52_01345).
7. 3-(Imidazol-4-yl)-2-oxopropyl phosphate <=> L-Histidinol phosphate. Reaction R03243. No gene is listed for this step.
8. L-Histidinol phosphate <=> L-Histidinol. Reaction R03013. No gene is listed for this step.
9. L-Histidinol <=> L-Histidinal. L-Histidinol + NAD+ <=> L-Histidinal + NADH + H+ (R03012, EC 1.1.1.23). Catalysed by histidinol dehydrogenase: hisD (L0B52_00010).
10. L-Histidinal <=> L-Histidine. L-Histidinal + H2O + NAD+ <=> L-Histidine + NADH + H+ (R01163, EC 1.1.1.23). Catalysed by histidinol dehydrogenase: hisD.

## Reaction sequence 11 (genes listed for only part of it)
1. L-Aspartate <=> 4-Phospho-L-aspartate. ATP + L-Aspartate <=> ADP + 4-Phospho-L-aspartate (R00480, EC 2.7.2.4). Catalysed by aspartate kinase: L0B52_04515, L0B52_09290.
2. 4-Phospho-L-aspartate <=> L-Aspartate 4-semialdehyde. L-Aspartate 4-semialdehyde + Orthophosphate + NADP+ <=> 4-Phospho-L-aspartate + NADPH + H+ (R02291, EC 1.2.1.11). Catalysed by aspartate-semialdehyde dehydrogenase: asd (L0B52_05325).
3. L-Aspartate 4-semialdehyde <=> (2S,4S)-4-Hydroxy-2,3,4,5-tetrahydrodipicolinate. L-Aspartate 4-semialdehyde + Pyruvate <=> (2S,4S)-4-Hydroxy-2,3,4,5-tetrahydrodipicolinate + H2O (R10147, EC 4.3.3.7). Catalysed by 4-hydroxy-tetrahydrodipicolinate synthase: dapA (L0B52_06085).
4. (2S,4S)-4-Hydroxy-2,3,4,5-tetrahydrodipicolinate <=> 2,3,4,5-Tetrahydrodipicolinate. 2,3,4,5-Tetrahydrodipicolinate + NAD+ + H2O <=> (2S,4S)-4-Hydroxy-2,3,4,5-tetrahydrodipicolinate + NADH + H+ (R04198, EC 1.17.1.8). Catalysed by 4-hydroxy-tetrahydrodipicolinate reductase: dapB (L0B52_02375). Alternatively: 2,3,4,5-Tetrahydrodipicolinate + NADP+ + H2O <=> (2S,4S)-4-Hydroxy-2,3,4,5-tetrahydrodipicolinate + NADPH + H+ (R04199, EC 1.17.1.8). Catalysed by 4-hydroxy-tetrahydrodipicolinate reductase: dapB.
5. 2,3,4,5-Tetrahydrodipicolinate <=> LL-2,6-Diaminoheptanedioate. Reaction R07613. No gene is listed for this step.
6. LL-2,6-Diaminoheptanedioate <=> meso-2,6-Diaminoheptanedioate (R02735, EC 5.1.1.7). Catalysed by diaminopimelate epimerase: dapF (L0B52_06780).
7. meso-2,6-Diaminoheptanedioate <=> L-Lysine. meso-2,6-Diaminoheptanedioate <=> L-Lysine + CO2 (R00451, EC 4.1.1.20). Catalysed by diaminopimelate decarboxylase: lysA (L0B52_01215).

## Reaction sequence 12
1. Chorismate <=> Anthranilate. Chorismate + Ammonia <=> Anthranilate + Pyruvate + H2O (R00985, EC 4.1.3.27). Catalysed by anthranilate synthase component I: L0B52_03415. Alternatively: Chorismate + L-Glutamine <=> Anthranilate + Pyruvate + L-Glutamate (R00986, EC 4.1.3.27). Catalysed by anthranilate synthase component I: L0B52_03415.
2. Anthranilate <=> N-(5-Phospho-D-ribosyl)anthranilate. N-(5-Phospho-D-ribosyl)anthranilate + Diphosphate <=> Anthranilate + 5-Phospho-alpha-D-ribose 1-diphosphate (R01073, EC 2.4.2.18). Catalysed by anthranilate phosphoribosyltransferase: trpD (L0B52_08640).
3. N-(5-Phospho-D-ribosyl)anthranilate <=> 1-(2-Carboxyphenylamino)-1-deoxy-D-ribulose 5-phosphate (R03509, EC 5.3.1.24). Catalysed by phosphoribosylanthranilate isomerase: L0B52_09455.
4. 1-(2-Carboxyphenylamino)-1-deoxy-D-ribulose 5-phosphate <=> Indoleglycerol phosphate. 1-(2-Carboxyphenylamino)-1-deoxy-D-ribulose 5-phosphate <=> Indoleglycerol phosphate + CO2 + H2O (R03508, EC 4.1.1.48). Catalysed by indole-3-glycerol phosphate synthase: trpC (L0B52_08645).
5. Indoleglycerol phosphate <=> L-Tryptophan. L-Serine + Indoleglycerol phosphate <=> L-Tryptophan + D-Glyceraldehyde 3-phosphate + H2O (R02722, EC 4.2.1.20). Catalysed by tryptophan synthase alpha chain: trpA (L0B52_00900); tryptophan synthase beta chain: trpB (L0B52_00895), trpB (L0B52_08535).

## Reaction sequence 13 (genes listed for only part of it)
1. Acetyl-CoA <=> Acetoacetyl-CoA. 2 Acetyl-CoA <=> CoA + Acetoacetyl-CoA (R00238, EC 2.3.1.16, 2.3.1.9). Catalysed by acetyl-CoA C-acetyltransferase: L0B52_00115, L0B52_04950; acetyl-CoA acyltransferase: L0B52_08360.
2. Acetoacetyl-CoA + Acetyl-CoA <=> (S)-3-Hydroxy-3-methylglutaryl-CoA. (S)-3-Hydroxy-3-methylglutaryl-CoA + CoA <=> Acetyl-CoA + H2O + Acetoacetyl-CoA (R01978, EC 2.3.3.10). Catalysed by hydroxymethylglutaryl-CoA synthase: L0B52_04545.
3. (S)-3-Hydroxy-3-methylglutaryl-CoA <=> (R)-Mevalonate. (R)-Mevalonate + CoA + 2 NADP+ <=> (S)-3-Hydroxy-3-methylglutaryl-CoA + 2 NADPH + 2 H+ (R02082, EC 1.1.1.34). Catalysed by hydroxymethylglutaryl-CoA reductase (NADPH): L0B52_04535.
4. (R)-Mevalonate <=> (R)-5-Phosphomevalonate. ATP + (R)-Mevalonate <=> ADP + (R)-5-Phosphomevalonate (R02245, EC 2.7.1.36). Catalysed by mevalonate kinase: L0B52_04550, L0B52_04580.
5. (R)-5-Phosphomevalonate <=> (R)-5-Diphosphomevalonate. Reaction R03245. No gene is listed for this step.
6. (R)-5-Diphosphomevalonate <=> Isopentenyl diphosphate. ATP + (R)-5-Diphosphomevalonate <=> ADP + Orthophosphate + Isopentenyl diphosphate + CO2 (R01121, EC 4.1.1.33). Catalysed by diphosphomevalonate decarboxylase: mvaD (L0B52_04585).
7. Isopentenyl diphosphate <=> Dimethylallyl diphosphate (R01123, EC 5.3.3.2). Catalysed by isopentenyl-diphosphate Delta-isomerase: fni (L0B52_04540).

## Reaction sequence 14 (genes listed for only part of it)
1. L-Aspartate <=> 4-Phospho-L-aspartate. Reaction R00480 (L0B52_04515, L0B52_09290), as in step 1 of reaction sequence 11.
2. 4-Phospho-L-aspartate <=> L-Aspartate 4-semialdehyde. Reaction R02291 (asd), as in step 2 of reaction sequence 11.
3. L-Aspartate 4-semialdehyde <=> L-Homoserine. L-Homoserine + NAD+ <=> L-Aspartate 4-semialdehyde + NADH + H+ (R01773, EC 1.1.1.3). Catalysed by homoserine dehydrogenase: L0B52_04630. Alternatively: L-Homoserine + NADP+ <=> L-Aspartate 4-semialdehyde + NADPH + H+ (R01775, EC 1.1.1.3). Catalysed by homoserine dehydrogenase: L0B52_04630.
4. L-Homoserine <=> O-Phospho-L-homoserine. Reaction R01771. No gene is listed for this step.
5. O-Phospho-L-homoserine <=> L-Threonine. O-Phospho-L-homoserine + H2O <=> L-Threonine + Orthophosphate (R01466, EC 4.2.3.1). Catalysed by threonine synthase: thrC (L0B52_04685).

## Reaction sequence 15 (genes listed for only part of it)
1. Ammonia <=> L-Glutamine. ATP + L-Glutamate + Ammonia <=> ADP + Orthophosphate + L-Glutamine (R00253, EC 6.3.1.2). Catalysed by glutamine synthetase: glnA (L0B52_08975).
2. L-Glutamine <=> Carbamoyl phosphate. 2 ATP + L-Glutamine + HCO3- + H2O <=> 2 ADP + Orthophosphate + L-Glutamate + Carbamoyl phosphate (R00575, EC 6.3.5.5). Catalysed by carbamoyl-phosphate synthase large subunit: carB (L0B52_07365); carbamoyl-phosphate synthase small subunit: carA (L0B52_07375).
3. Carbamoyl phosphate <=> L-Citrulline. Carbamoyl phosphate + L-Ornithine <=> Orthophosphate + L-Citrulline (R01398, EC 2.1.3.3). Catalysed by ornithine carbamoyltransferase: argF (L0B52_05050).
4. L-Citrulline <=> N-(L-Arginino)succinate. ATP + L-Citrulline + L-Aspartate <=> AMP + Diphosphate + N-(L-Arginino)succinate (R01954, EC 6.3.4.5). Catalysed by argininosuccinate synthase: L0B52_05745.
5. N-(L-Arginino)succinate <=> L-Arginine. N-(L-Arginino)succinate <=> Fumarate + L-Arginine (R01086, EC 4.3.2.1). Catalysed by argininosuccinate lyase: argH (L0B52_00750).
6. L-Arginine <=> CO2 + Ammonia. Reaction R13308. No gene is listed for this step.

## Reaction sequence 16 (genes listed for only part of it)
1. L-Valine <=> 3-Methyl-2-oxobutanoic acid. Reaction R01214 (ilvE), as in step 5 of reaction sequence 1.
2. 3-Methyl-2-oxobutanoic acid <=> 2-Dehydropantoate. 5,10-Methylenetetrahydrofolate + 3-Methyl-2-oxobutanoic acid + H2O <=> Tetrahydrofolate + 2-Dehydropantoate (R01226, EC 2.1.2.11). Catalysed by 3-methyl-2-oxobutanoate hydroxymethyltransferase: panB (L0B52_02965).
3. 2-Dehydropantoate <=> (R)-Pantoate. Reaction R02472. No gene is listed for this step.
4. New starting compound: L-Aspartate <=> beta-Alanine. L-Aspartate <=> beta-Alanine + CO2 (R00489, EC 4.1.1.11). Catalysed by aspartate 1-decarboxylase: L0B52_01535.
5. (R)-Pantoate + beta-Alanine <=> Pantothenate. ATP + (R)-Pantoate + beta-Alanine <=> AMP + Diphosphate + Pantothenate (R02473, EC 6.3.2.1). Catalysed by pantoate--beta-alanine ligase: panC (L0B52_02960).

## Reaction sequence 17 (genes listed for only part of it)
1. D-Glucose 1-phosphate <=> ADP-glucose. ATP + D-Glucose 1-phosphate <=> Diphosphate + ADP-glucose (R00948, EC 2.7.7.27). Catalysed by glucose-1-phosphate adenylyltransferase: glgC (L0B52_02465).
2. ADP-glucose <=> Amylose. ADP-glucose + Amylose <=> ADP + Amylose (R02421, EC 2.4.1.21). Catalysed by starch synthase: glgA (L0B52_02460).
3. Amylose <=> Starch (R02110, EC 2.4.1.18). Catalysed by 1,4-alpha-glucan branching enzyme: glgB (L0B52_02475).
4. Starch <=> Maltodextrin. Reaction R11261. No gene is listed for this step.
5. Maltodextrin <=> 1-alpha-D-[(1->4)-alpha-D-Glucosyl](n-1)-alpha-D-glucopyranoside. Reaction R01824. No gene is listed for this step.
6. 1-alpha-D-[(1->4)-alpha-D-Glucosyl](n-1)-alpha-D-glucopyranoside <=> alpha,alpha-Trehalose. Reaction R11256. No gene is listed for this step.

## Further reactions
  3-Oxo-OPC8-CoA <=> OPC6-CoA. OPC6-CoA + Acetyl-CoA <=> CoA + 3-Oxo-OPC8-CoA (R07891, EC 2.3.1.16). Catalysed by acetyl-CoA acyltransferase: L0B52_08360.
  3-Oxo-OPC6-CoA <=> OPC4-CoA. OPC4-CoA + Acetyl-CoA <=> CoA + 3-Oxo-OPC6-CoA (R07895, EC 2.3.1.16). Catalysed by acetyl-CoA acyltransferase: L0B52_08360.
  3-Oxo-OPC4-CoA <=> (+)-7-Isojasmonic acid CoA. (+)-7-Isojasmonic acid CoA + Acetyl-CoA <=> CoA + 3-Oxo-OPC4-CoA (R07899, EC 2.3.1.16). Catalysed by acetyl-CoA acyltransferase: L0B52_08360.
  Glycine <=> L-Serine. 5,10-Methylenetetrahydrofolate + Glycine + H2O <=> Tetrahydrofolate + L-Serine (R00945, EC 2.1.2.1). Catalysed by glycine hydroxymethyltransferase: L0B52_04310.
  Hydroxypyruvate <=> D-Glycerate. D-Glycerate + NAD+ <=> Hydroxypyruvate + NADH + H+ (R01388, EC 1.1.1.29). Catalysed by glycerate dehydrogenase: L0B52_09210.
  Glycine <=> Ammonia. Glycine + Tetrahydrofolate + NAD+ <=> 5,10-Methylenetetrahydrofolate + Ammonia + CO2 + NADH + H+ (R01221, EC 1.4.1.27). Catalysed by glycine cleavage system P protein (glycine dehydrogenase): gcvP (L0B52_01895); dihydrolipoyl dehydrogenase: lpdA (L0B52_03635), lpdA (L0B52_03905); glycine cleavage system T protein (aminomethyltransferase): gcvT (L0B52_03775); glycine cleavage system H protein: gcvH (L0B52_01900).
  1,4-Dihydroxy-2-naphthoate + all-trans-Polyprenyl diphosphate <=> Demethylmenaquinol. all-trans-Polyprenyl diphosphate + 1,4-Dihydroxy-2-naphthoate <=> Demethylmenaquinol + Diphosphate + CO2 (R10757, EC 2.5.1.74). Catalysed by 1,4-dihydroxy-2-naphthoate polyprenyltransferase: menA (L0B52_07380).
  Demethylmenaquinol <=> Menaquinol. Demethylmenaquinol + S-Adenosyl-L-methionine <=> Menaquinol + S-Adenosyl-L-homocysteine (R09736, EC 2.1.1.163). Catalysed by demethylmenaquinone methyltransferase / 2-methoxy-6-polyprenyl-1,4-benzoquinol methylase: ubiE (L0B52_01575).
  4-Hydroxybenzoate + all-trans-Polyprenyl diphosphate <=> 4-Hydroxy-3-polyprenylbenzoate. all-trans-Polyprenyl diphosphate + 4-Hydroxybenzoate <=> 4-Hydroxy-3-polyprenylbenzoate + Diphosphate (R05000, EC 2.5.1.39). Catalysed by 4-hydroxybenzoate polyprenyltransferase: ubiA (L0B52_03915).
  2-Polyprenyl-6-hydroxyphenol <=> 2-Polyprenyl-6-methoxyphenol. 2-Polyprenyl-6-hydroxyphenol + S-Adenosyl-L-methionine <=> 2-Polyprenyl-6-methoxyphenol + S-Adenosyl-L-homocysteine (R08769, EC 2.1.1.222). Catalysed by 2-polyprenyl-6-hydroxyphenyl methylase / 3-demethylubiquinone-9 3-methyltransferase: ubiG (L0B52_00230).
  2-Methoxy-6-all-trans-polyprenyl-1,4-benzoquinol <=> 5-Methoxy-2-methyl-3-(all-trans-polyprenyl)benzene-1,4-diol. S-Adenosyl-L-methionine + 2-Methoxy-6-all-trans-polyprenyl-1,4-benzoquinol <=> S-Adenosyl-L-homocysteine + 5-Methoxy-2-methyl-3-(all-trans-polyprenyl)benzene-1,4-diol (R09737, EC 2.1.1.201). Catalysed by demethylmenaquinone methyltransferase / 2-methoxy-6-polyprenyl-1,4-benzoquinol methylase: ubiE.
  3-Demethylubiquinol <=> Ubiquinol. S-Adenosyl-L-methionine + 3-Demethylubiquinol <=> S-Adenosyl-L-homocysteine + Ubiquinol (R12657, EC 2.1.1.64). Catalysed by 2-polyprenyl-6-hydroxyphenyl methylase / 3-demethylubiquinone-9 3-methyltransferase: ubiG.
  D-Mannose 6-phosphate <=> D-Mannose 1-phosphate (R01818, EC 5.4.2.8). Catalysed by phosphomannomutase: L0B52_04615.
  D-Glyceraldehyde 3-phosphate + Pyruvate <=> 1-Deoxy-D-xylulose 5-phosphate. Pyruvate + D-Glyceraldehyde 3-phosphate <=> 1-Deoxy-D-xylulose 5-phosphate + CO2 (R05636, EC 2.2.1.7). Catalysed by 1-deoxy-D-xylulose-5-phosphate synthase: L0B52_02835.
  Uroporphyrinogen III <=> Precorrin 2. 2 S-Adenosyl-L-methionine + Uroporphyrinogen III <=> 2 S-Adenosyl-L-homocysteine + Precorrin 2 (R03194, EC 2.1.1.107). Catalysed by uroporphyrin-III C-methyltransferase: L0B52_02810.
  Anthraniloyl-CoA <=> 2-Methylquinolin-4-ol. Anthraniloyl-CoA + 2 Malonyl-CoA <=> 2-Methylquinolin-4-ol + 3 CO2 + 3 CoA (R12049, EC 2.3.1.-). Catalysed by acyl carrier protein: L0B52_04700, L0B52_04705, acpP (L0B52_07045).
  Indoleglycerol phosphate <=> Indole. Indoleglycerol phosphate <=> Indole + D-Glyceraldehyde 3-phosphate (R02340, EC 4.2.1.20). Catalysed by tryptophan synthase alpha chain: trpA; tryptophan synthase beta chain: trpB.
  L-Methionine <=> S-Adenosyl-L-methionine. Orthophosphate + Diphosphate + S-Adenosyl-L-methionine <=> ATP + L-Methionine + H2O (R00177, EC 2.5.1.6). Catalysed by S-adenosylmethionine synthetase: metK (L0B52_08755).
  Prephenate <=> L-Arogenate. Oxaloacetate + L-Arogenate <=> L-Aspartate + Prephenate (R01731, EC 2.6.1.57). Catalysed by aromatic-amino-acid transaminase: L0B52_06075.
  L-Arogenate <=> L-Phenylalanine. L-Arogenate <=> L-Phenylalanine + H2O + CO2 (R00691, EC 4.2.1.51). Catalysed by chorismate mutase / prephenate dehydratase: pheA.
  L-Glutamate + L-Cysteine => gamma-L-Glutamyl-L-cysteine. ATP + L-Glutamate + L-Cysteine <=> ADP + Orthophosphate + gamma-L-Glutamyl-L-cysteine (R00894, EC 6.3.2.2). Catalysed by glutamate---cysteine ligase: gshA (L0B52_05090).
  trans,trans-Farnesyl diphosphate <=> di-trans,poly-cis-Undecaprenyl diphosphate. trans,trans-Farnesyl diphosphate + 8 Isopentenyl diphosphate <=> di-trans,poly-cis-Undecaprenyl diphosphate + 8 Diphosphate (R06447, EC 2.5.1.31). Catalysed by undecaprenyl diphosphate synthase: uppS (L0B52_00395).

The pathway described above: Biosynthesis of secondary metabolites - Suttonella sp. R2A3
KEGG pathway sutr01110
Class: Pathway map
